A KEGG organism pathway
Organism: Blautia producta (Prokaryotes > Bacteria > Clostridia > Blautia)
Genes are placed on KEGG's reference pathway by orthology. The organism may not use every step.

Genes
  PMF13cell1_00861: Beta-galactosidase BoGH2A [K01190; EC 3.2.1.23]
  PMF13cell1_01695: hypothetical protein [K01206; EC 3.2.1.51]
  PMF13cell1_02463: hypothetical protein [K01206; EC 3.2.1.51]
  ebgA_1 (PMF13cell1_00265): evolved beta-galactosidase subunit alpha [K12111; EC 3.2.1.23]

The pathway described above: Other glycan degradation - Blautia producta
KEGG pathway bpro00511
Class: Metabolism > Glycan biosynthesis and metabolism
